ATP-driven transport in an organism or community that the file does not name
Subsystem of NT5005 (franciscozorrilla/melanie_screen_GEMs), a genome-scale metabolic model of an organism or community that the file does not name. It holds 3 reactions and 7 genes.
The model file names no subsystems; reactions are grouped by the subsystem or pathway that their identifiers have in BiGG, VMH, KEGG or MetaCyc, so a group may be only a fragment of its pathway.

reaction | equation | compartment | EC | gene rule | PMID
ARGabc: L-arginine transport via ABC system | ATP [cytosol] + H2O [cytosol] + L-Arginine [extracellular space] → ADP [cytosol] + L-Arginine [cytosol] + H+ [cytosol] + Phosphate [cytosol] | several | 3.6.3.21 | NZ_CP022413_2_776 or (NZ_CP022413_2_2028 and NZ_CP022413_2_2030 and NZ_CP022413_2_399) | -
LYSabc: L-lysine transport via ABC system | ATP [cytosol] + H2O [cytosol] + L-Lysine [extracellular space] → ADP [cytosol] + H+ [cytosol] + L-Lysine [cytosol] + Phosphate [cytosol] | several | 3.6.3.21 | NZ_CP022413_2_2812 or NZ_CP022413_2_776 | -
RAFFabc: Raffinose transport via ABC system (import) | ATP [cytosol] + H2O [cytosol] + Raffinose [extracellular space] → ADP [cytosol] + H+ [cytosol] + Phosphate [cytosol] + Raffinose [cytosol] | several | - | NZ_CP022413_2_25 and NZ_CP022413_2_26 | -

Genes: NZ_CP022413_2_776, NZ_CP022413_2_2028, NZ_CP022413_2_2030, NZ_CP022413_2_399, NZ_CP022413_2_2812, NZ_CP022413_2_25, NZ_CP022413_2_26